One subsystem of EMBL GEMs Afipia birgiae 34632, a genome-scale metabolic model of Afipia birgiae 34632: 6 reactions and 4 genes.
The model file names no subsystems; reactions are grouped by the subsystem or pathway that their identifiers have in BiGG, VMH, KEGG or MetaCyc, so a group may be only a fragment of its pathway.

reaction | equation | compartment | EC | gene rule | PMID
Citramalate synthase | Acetyl-CoA + H2O + Pyruvate -> CoA + H+ + Citramalate | cytosol | - | WP_019197756.1 | -
Citramalate dehydratase | Citramalate <-> H2O + Citraconate | cytosol | - | - | -
3-methylmalate hydratase | H2O + Citraconate <-> D-erythro-3-Methylmalate | cytosol | 4.2.1.35 | - | -
3-methylmalate dehydrogenase | NAD+ + D-erythro-3-Methylmalate -> H+ + NADH + 2-methyl-3-oxosuccinate | cytosol | 1.1.1 | WP_019199134.1 | -
2-methyl-3-oxosuccinate decarboxylation | H+ + 2-methyl-3-oxosuccinate -> 2-Oxobutanoate + CO2 | cytosol | 4.1.1.3 | none (spontaneous) | -
Ornithine transacetylase | N2-Acetyl-L-ornithine + L-Glutamate <-> N-Acetyl-L-glutamate + Ornithine | cytosol | 2.3.1.35 | WP_019197924.1 or WP_040426751.1 | -

Subsystem: Amino Acid Metabolism